Methionine Metabolism in an organism that the file does not name
Subsystem of Halo_GEM_v1.1 (Halo-GEM), a genome-scale metabolic model of an organism that the file does not name. It holds 11 reactions and 13 genes.

1. L-methionine-S-oxide reductase, EC 1.8.4.11, 1.8.4.13, 1.8.4.14
   L-Methionine Sulfoxide + Reduced thioredoxin => H2O + L-Methionine + Oxidized thioredoxin  (cytosol)
   Genes: TD01GL001243 and TD01GL001864

2. Methionine adenosyltransferase, EC 2.5.1.6
   ATP + H2O + L-Methionine => Phosphate + Diphosphate + S-Adenosyl-L-methionine  (cytosol)
   Genes: TD01GL000054

3. Homocysteine S-methyltransferase, EC 2.1.1.-, 2.1.1.10
   L-Homocysteine + S-Adenosyl-L-methionine => S-Adenosyl-L-homocysteine + L-Methionine + H+  (cytosol)
   Genes: TD01GL002710

4. S-adenosylhomocysteine nucleosidase, EC 3.2.2.9
   S-Adenosyl-L-homocysteine + H2O => Adenine + S-Ribosyl-L-homocysteine  (cytosol)
   Genes: TD01GL001901

5. S-ribosylhomocysteine cleavage enzyme, EC 4.4.1.21
   S-Ribosyl-L-homocysteine => 4,5-dihydroxy-2,3-pentanedione + L-Homocysteine  (cytosol)
   Genes: TD01GL002963

6. Homocysteine Methyltransferase, EC 2.1.1.10
   S-Methyl-L-methionine + L-Homocysteine => 2 L-Methionine + H+  (cytosol)
   Genes: TD01GL002710

7. L-amino acid N-acyltransferase
   Acetyl-CoA + L-Methionine <=> CoA + H+ + N-Acetylmethionine  (cytosol)
   Genes: TD01GL000873

8. Methionine synthase, EC 2.1.1.13
   5-Methyltetrahydrofolate + L-Homocysteine => L-Methionine + H+ + 5,6,7,8-Tetrahydrofolate  (cytosol)
   Genes: TD01GL001839 or TD01GL003123

9. L-methionine-R-sulfoxide reductase, EC 1.8.4.11, 1.8.4.13, 1.8.4.14
   L-Methionine Sulfoxide + Reduced thioredoxin => H2O + L-Methionine + Oxidized thioredoxin  (cytosol)
   Genes: (TD01GL001243 and TD01GL001660) or (TD01GL001130 and TD01GL001243)

10. O-succinylhomoserine lyase (L-cysteine), EC 2.5.1.48
   L-Cysteine + O-Succinyl-L-homoserine => L-Cystathionine + H+ + Succinate  (cytosol)
   Genes: TD01GL001641

11. Cystathionine b-lyase, EC 4.4.1.8
   H2O + L-Cystathionine => Ammonium + L-Homocysteine + Pyruvate  (cytosol)
   Genes: TD01GL000406